Cholesterol biosynthesis 3 (Kandustch-Russell pathway) in Homo sapiens
Subsystem of Generic genome-scale metabolic model of Homo sapiens (QuantitativeBiology/ai-hackathon-humangem), a genome-scale metabolic model of Homo sapiens. It holds 16 reactions and 9 genes.

reaction | equation | compartment | EC | gene rule | PMID
MAR01535: lanosterol delta24-reductase | H+ + lanosterol + NADPH => 24,25-dihydrolanosterol + NADP+ | cytosol | 1.3.1.72 | DHCR24 | -
MAR01536: cytochrome P450 (24,25-dihydrolanosterol) | 24,25-dihydrolanosterol + H+ + NADPH + O2 => 4,4-dimethyl-14alpha-hydroxymethyl-5alpha-cholesta-8-en-3beta-ol + H2O + NADP+ | cytosol | 1.14.14.154 | CYP51A1 | -
MAR01538: cytochrome P450 | 4,4-dimethyl-14alpha-hydroxymethyl-5alpha-cholesta-8-en-3beta-ol + H+ + NADPH + O2 => 4,4-dimethyl-14alpha-formyl-5alpha-cholesta-8-en-3beta-ol + 2 H2O + NADP+ | cytosol | 1.14.14.154 | CYP51A1 | -
MAR01539: cytochrome P450 (4,4-dimethyl-14alpha-formyl-5alpha-cholesta-8-en-3beta-ol) | 4,4-dimethyl-14alpha-formyl-5alpha-cholesta-8-en-3beta-ol + NADPH + O2 => formate + H2O + NADP+ + 4,4-dimethyl-5alpha-cholesta-8,14-dien-3beta-ol | cytosol | 1.14.14.154 | CYP51A1 | -
MAR01540: Delta(14)-sterol reductase (4,4-dimethyl-5alpha-cholesta-8,14-dien-3-beta-ol) | H+ + NADPH + 4,4-dimethyl-5alpha-cholesta-8,14-dien-3beta-ol => 4,4-dimethyl-5alpha-cholesta-8-en-3-beta-ol + NADP+ | cytosol | 1.3.1.70 | LBR or TM7SF2 | 11111101
MAR01543: 4alpha-methylsterol monooxygenase (4,4-dimethyl-5alpha-cholesta-8-en-3-beta-ol) | 4,4-dimethyl-5alpha-cholesta-8-en-3-beta-ol + H+ + NADPH + O2 => 4alpha-hydroxymethyl-4beta-methyl-5alpha-cholesta-8-en-3beta-ol + H2O + NADP+ | cytosol | 1.14.18.9 | MSMO1 or FAXDC2 | -
MAR01544: 4alpha-methylsterol monooxygenase | 4alpha-hydroxymethyl-4beta-methyl-5alpha-cholesta-8-en-3beta-ol + H+ + NADPH + O2 => 4alpha-formyl-4beta-methyl-5alpha-cholesta-8-en-3beta-ol + 2 H2O + NADP+ | cytosol | 1.14.18.9 | MSMO1 or FAXDC2 | -
MAR01545: 4alpha-methylsterol monooxygenase | 4alpha-formyl-4beta-methyl-5alpha-cholesta-8-en-3beta-ol + H+ + NADPH + O2 => 4alpha-carboxy-4beta-methyl-5alpha-cholesta-8-en-3beta-ol + H2O + NADP+ | cytosol | 1.14.18.9 | MSMO1 or FAXDC2 | -
MAR01546: NAD(P) dependent steroid dehydrogenase-like | 4alpha-carboxy-4beta-methyl-5alpha-cholesta-8-en-3beta-ol + NADP+ => 4alpha-methyl-5alpha-cholesta-8-en-3-one + CO2 + H+ + NADPH | cytosol | 1.1.1.170 | NSDHL | -
MAR01547: hydroxysteroid 17-beta dehydrogenase (4alpha-methyl-5alpha-cholesta-8-en-3-one) | 4alpha-methyl-5alpha-cholesta-8-en-3-one + H+ + NADPH => 4alpha-methyl-cholesta-8-enol + NADP+ | cytosol | 1.1.1.270 | HSD17B7 | -
MAR01548: 4alpha-methylsterol monooxygenase (4alpha-methyl-cholesta-8-enol) | 4alpha-methyl-cholesta-8-enol + H+ + NADPH + O2 => 4alpha-hydroxymethyl-5alpha-cholesta-8-en-3beta-ol + H2O + NADP+ | cytosol | 1.14.18.9 | MSMO1 or FAXDC2 | -
MAR01549: 4alpha-methylsterol monooxygenase | 4alpha-hydroxymethyl-5alpha-cholesta-8-en-3beta-ol + H+ + NADPH + O2 => 4alpha-formyl-5alpha-cholesta-8-en-3beta-ol + 2 H2O + NADP+ | cytosol | 1.14.18.9 | MSMO1 or FAXDC2 | -
MAR01550: 4alpha-methylsterol monooxygenase (4alpha-formyl-5alpha-cholesta-8-en-3beta-ol) | 4alpha-formyl-5alpha-cholesta-8-en-3beta-ol + H+ + NADPH + O2 => 4alpha-carboxy-5alpha-cholesta-8-en-3beta-ol + H2O + NADP+ | cytosol | 1.14.18.9 | MSMO1 or FAXDC2 | -
MAR01551: NAD(P) dependent steroid dehydrogenase-like | 4alpha-carboxy-5alpha-cholesta-8-en-3beta-ol + NADP+ => 5alpha-cholesta-8-en-3-one + CO2 + H+ + NADPH | cytosol | 1.1.1.170 | NSDHL | -
MAR01552: hydroxysteroid 17-beta dehydrogenase (5alpha-cholesta-8-en-3-one) | 5alpha-cholesta-8-en-3-one + H+ + NADPH => cholestenol + NADP+ | cytosol | 1.1.1.270 | HSD17B7 | -
MAR01553: 5alpha-Cholest-7-en-3beta-ol delta7-delta8-isomerase | cholestenol => lathosterol | cytosol | 5.3.3.5 | EBP | 11111101, 12133002, 4475632, 5810070

Genes: DHCR24, CYP51A1, LBR, TM7SF2, MSMO1, FAXDC2, NSDHL, HSD17B7, EBP